Cardiolipin Biosynthesis CL(12:0/a-17:0/20:0/25:0) (SMP0266828)

Organism: Mus musculus
Category: Metabolite Pathway / Metabolic

Summary:
Cardiolipin (CL) is an important component of the inner mitochondrial membrane where it constitutes about 20% of the total lipid composition. It is essential for the optimal function of numerous enzymes that are involved in mitochondrial energy metabolism (Wikipedia). Cardiolipin biosynthesis occurs mainly in the mitochondria, but there also exists an alternative synthesis route for CDP-diacylglycerol that takes place in the endoplasmic reticulum. This second route may supplement this pathway. All membrane-localized enzymes are coloured dark green in the image. First, dihydroxyacetone phosphate (or glycerone phosphate) from glycolysis is used by the cytosolic enzyme glycerol-3-phosphate dehydrogenase [NAD(+)] to synthesize sn-glycerol 3-phosphate. Second, the mitochondrial outer membrane enzyme glycerol-3-phosphate acyltransferase esterifies an acyl-group to the sn-1 position of sn-glycerol 3-phosphate to form 1-acyl-sn-glycerol 3-phosphate (lysophosphatidic acid or LPA). Third, the enzyme 1-acyl-sn-glycerol-3-phosphate acyltransferase converts LPA into phosphatidic acid (PA or 1,2-diacyl-sn-glycerol 3-phosphate) by esterifying an acyl-group to the sn-2 position of the glycerol backbone. PA is then transferred to the inner mitochondrial membrane to continue cardiolipin synthesis. Fourth, magnesium-dependent phosphatidate cytidylyltransferase catalyzes the conversion of PA into CDP-diacylglycerol. Fifth, CDP-diacylglycerol--glycerol-3-phosphate 3-phosphatidyltransferase synthesizes phosphatidylglycerophosphate (PGP). Sixth, phosphatidylglycerophosphatase and protein-tyrosine phosphatase dephosphorylates PGP to form phosphatidylglycerol (PG). Last, cardiolipin synthase catalyzes the synthesis of cardiolipin by transferring a phosphatidyl group from a second CDP-diacylglycerol to PG. It requires a divalent metal cation cofactor.

Reactions among these elements:
1. Dihydroxyacetone phosphate + NADH => Glycerol 3-phosphate + NAD; catalysed by Glycerol-3-phosphate dehydrogenase [NAD(+)], cytoplasmic (Gpd1)
2. Lauroyl-CoA + Glycerol 3-phosphate => Coenzyme A + LysoPA(12:0/0:0); catalysed by Glycerol-3-phosphate acyltransferase (Gpam), glycerol-3-phosphate acyltransferase

Proteins:
Glycerol-3-phosphate dehydrogenase [NAD(+)], cytoplasmic (Gpd1, P13707); Glycerol-3-phosphate dehydrogenase [NAD(+)], cytoplasmic (Gpd1, Q5DTS5); 1-Acyl-sn-glycerol-3-phosphate acyltransferase epsilon (Agpat5, Q9D1E8); 1-acyl-sn-glycerol-3-phosphate acyltransferase epsilon (Agpat5, Q8CGN6); Phosphatidate cytidylyltransferase 2 (Cds2, Q99L43); Phosphatidate cytidylyltransferase 2 (Cds2, Q6NSU1); CDP-diacylglycerol--glycerol-3-phosphate 3-phosphatidyltransferase, mitochondrial (Pgs1, Q8BHF7); CDP-diacylglycerol--glycerol-3-phosphate 3-phosphatidyltransferase, mitochondrial (Pgs1, Q8R4R7); Phosphatidylglycerophosphatase and protein-tyrosine phosphatase 1 (Ptpmt1, Q66GT5); Phosphatidylglycerophosphatase and protein-tyrosine phosphatase 1 (Ptpmt1, Q9D622); Glycerol-3-phosphate acyltransferase; Cardiolipin synthase

Genes in the diagram:
Gpam, Crls1

Metabolites:
Anteisoheptadecanoyl-CoA; CDP-DG(20:0/25:0); Coenzyme A; Cytidine monophosphate; Cytidine triphosphate; Dihydroxyacetone phosphate; Glycerol 3-phosphate; Hydrogen Ion; Lauroyl-CoA; LysoPA(12:0/0:0); NAD; NADH; PG(16:0/16:0); Phosphate; Pyrophosphate; Water

References:
PMID 3027100, PMID 3755721, PMID 3015943, PMID 1721057, PMID 16682971, PMID 16141072